One subsystem of Lactobacillus casei UW4 (Tjmoutinho/Lactobacillus), a genome-scale metabolic model of Lacticaseibacillus casei UW4: 3 reactions and 2 genes.
The model file names no subsystems; reactions are grouped by the subsystem or pathway that their identifiers have in BiGG, VMH, KEGG or MetaCyc, so a group may be only a fragment of its pathway.

1. (S)-malate hydro-lyase (fumarate-forming), EC 4.2.1.2
   L-Malate ⇌ H2O + Fumarate  (cytosol)
   Genes: 1051661_._3_._peg_._2335

2. 3-Carboxy-1-hydroxypropyl-ThPP:lipoamde, EC 1.2.4.2
   Lipoamide + 3-Carboxy-1-hydroxypropyl-ThPP ⇌ TPP + S-Succinyldihydrolipoamide  (cytosol)
   Genes: 1051661_._3_._peg_._456

3. 2-Oxoglutarate:Thiamin diphosphate 2-oxidoreductase(decarboxylating, EC 1.2.4.2
   2-Oxoglutarate + TPP + H+ → CO2 + 3-Carboxy-1-hydroxypropyl-ThPP  (cytosol)
   Genes: 1051661_._3_._peg_._456

Subsystem: Citrate cycle (TCA cycle)